C_beijerinckii_791 (DriesClose/Validation-PaRMMoSaHN): heterolactic fermentation
Organism: an organism or community that the file does not name
54 reactions and 33 genes.

- D-Glucose + ATP -> H+ + ADP + D-glucose-6-phosphate in the cytosol. ATP:D-glucose 6-phosphotransferase (EC 2.7.1.1, 2.7.1.2), encoded by HFBJIN_24080 or HFBJIN_24985.
- D-glucose-6-phosphate <-> D-fructose-6-phosphate in the cytosol. D-glucose-6-phosphate aldose-ketose-isomerase (EC 5.3.1.9), encoded by HFBJIN_01820.
- beta-D-Glucose 6-phosphate <-> D-fructose-6-phosphate in the cytosol. beta-D-Glucose 6-phosphate ketol-isomerase (EC 5.3.1.9), encoded by HFBJIN_01820.
- NADP + D-glucose-6-phosphate <-> H+ + NADPH + 6-phospho-D-glucono-1-5-lactone in the cytosol. D-glucose-6-phosphate:NADP+ 1-oxidoreductase (EC 1.1.1.49), no gene assigned.
- H2O + 6-phospho-D-glucono-1-5-lactone -> H+ + 6-Phospho-D-gluconate in the cytosol. 6-Phospho-D-glucono-1,5-lactone lactonohydrolase (EC 3.1.1.31), encoded by HFBJIN_07145.
- NADP + beta-D-Glucose 6-phosphate <-> H+ + NADPH + 6-phospho-D-glucono-1-5-lactone in the cytosol. beta-D-Glucose-6-phosphate:NADP+ 1-oxoreductase (EC 1.1.1.49), no gene assigned.
- NADP + 6-O-phosphonato-alpha-D-glucopyranose <-> H+ + NADPH + 6-phospho-D-glucono-1-5-lactone in the cytosol. D-glucose-6-phosphate:NADP+ 1-oxidoreductase (EC 1.1.1.49), no gene assigned.
- D-glucose-6-phosphate <-> beta-D-Glucose 6-phosphate in the cytosol. alpha-D-Glucose 6-phosphate ketol-isomerase (EC 5.3.1.9), encoded by HFBJIN_01820.
- 2-Phospho-D-glycerate <-> H2O + Phosphoenolpyruvate in the cytosol. 2-phospho-D-glycerate hydro-lyase (phosphoenolpyruvate-forming) (EC 4.2.1.11), encoded by HFBJIN_03275 or HFBJIN_14035.
- H+ + ADP + Phosphoenolpyruvate -> Pyruvate + ATP in the cytosol. ATP:pyruvate 2-O-phosphotransferase (EC 2.7.1.40), encoded by HFBJIN_02740 or HFBJIN_24670.
- NAD + L-Lactate <-> H+ + Pyruvate + NADH in the cytosol. (S)-Lactate:NAD+ oxidoreductase (EC 1.1.1.27), encoded by HFBJIN_05510 or HFBJIN_14420 or HFBJIN_20700 or HFBJIN_25060.
- NAD + D-Lactate <-> H+ + Pyruvate + NADH in the cytosol. (R)-Lactate:NAD+ oxidoreductase (EC 1.1.1.28), encoded by HFBJIN_08140.
- H+ + Phosphoenolpyruvate + GDP -> Pyruvate + GTP in the cytosol. GTP:pyruvate 2-O-phosphotransferase (EC 2.7.1.40), encoded by HFBJIN_02740 or HFBJIN_24670.
- H+ + Phosphoenolpyruvate + CDP -> Pyruvate + CTP in the cytosol. CTP:pyruvate 2-O-phosphotransferase (EC 2.7.1.40), encoded by HFBJIN_02740 or HFBJIN_24670.
- H+ + UDP + Phosphoenolpyruvate -> Pyruvate + UTP in the cytosol. UTP:pyruvate 2-O-phosphotransferase (EC 2.7.1.40), encoded by HFBJIN_02740 or HFBJIN_24670.
- H+ + Phosphoenolpyruvate + IDP -> Pyruvate + ITP in the cytosol. ITP:pyruvate 2-O-phosphotransferase (EC 2.7.1.40), encoded by HFBJIN_02740 or HFBJIN_24670.
- H+ + Phosphoenolpyruvate + dADP -> Pyruvate + dATP in the cytosol. dATP:pyruvate 2-O-phosphotransferase (EC 2.7.1.40), encoded by HFBJIN_02740 or HFBJIN_24670.
- H+ + Phosphoenolpyruvate + dGDP -> Pyruvate + dGTP in the cytosol. dGTP:pyruvate 2-O-phosphotransferase (EC 2.7.1.40), encoded by HFBJIN_02740 or HFBJIN_24670.
- H+ + Phosphoenolpyruvate + NDP -> Pyruvate + NTP in the cytosol. NTP:pyruvate O2-phosphotransferase (EC 2.7.1.40), encoded by HFBJIN_02740 or HFBJIN_24670.
- NAD + Ethanol <-> H+ + NADH + Acetaldehyde in the cytosol. Ethanol:NAD+ oxidoreductase (EC 1.1.1.1), encoded by HFBJIN_01535 or HFBJIN_08115.
- NAD + CoA + Acetaldehyde <-> H+ + NADH + Acetyl-CoA in the cytosol. acetaldehyde:NAD+ oxidoreductase (CoA-acetylating) (EC 1.2.1.10), encoded by HFBJIN_19615.
- Phosphate + Acetyl-CoA <-> CoA + Acetylphosphate in the cytosol. acetyl-CoA:phosphate acetyltransferase (EC 2.3.1.8), encoded by HFBJIN_06550.
- ATP + D-Fructose -> H+ + ADP + D-fructose-6-phosphate in the cytosol. ATP:D-fructose 6-phosphotransferase (EC 2.7.1.4), encoded by HFBJIN_19815.
- NAD + Glycerol <-> H+ + NADH + D-Glyceraldehyde in the cytosol. Glycerol:NAD+ oxidoreductase (EC 1.1.1.1), encoded by HFBJIN_01535 or HFBJIN_08115 or HFBJIN_18060 or HFBJIN_19080.
- NAD + CoA + Butanal <-> H+ + NADH + Butyryl-CoA in the cytosol. butanal:NAD+ oxidoreductase (CoA-acylating) (EC 1.2.1.57), encoded by HFBJIN_01535 or HFBJIN_19615.
- H2O + DPG -> Phosphate + 2 H+ + 3-Phosphoglycerate in the cytosol. 2,3-bisphospho-D-glycerate 2-phosphohydrolase (EC 5.4.2.11, 3.1.3.13), encoded by HFBJIN_09090.
- ATP + 3-Phosphoglycerate <-> ADP + 1,3-Bisphospho-D-glycerate in the cytosol. ATP:3-phospho-D-glycerate 1-phosphotransferase (EC 2.7.2.3), encoded by HFBJIN_03255.
- Phosphate + NAD + Glyceraldehyde3-phosphate <-> H+ + NADH + 1,3-Bisphospho-D-glycerate in the cytosol. D-Glyceraldehyde-3-phosphate:NAD+ oxidoreductase(phosphorylating) (EC 1.2.1.12), encoded by HFBJIN_03250.
- 2-Phospho-D-glycerate <-> 3-Phosphoglycerate in the cytosol. 2-Phospho-D-glycerate 2,3-phosphomutase (EC 5.4.2.12), encoded by HFBJIN_03265 or HFBJIN_09090.
- D-Ribulose5-phosphate <-> D-Xylulose5-phosphate in the cytosol. D-Ribulose-5-phosphate 3-epimerase (EC 5.1.3.1), encoded by HFBJIN_03000 or HFBJIN_06495.
- Phosphate + D-Xylulose5-phosphate -> H2O + Acetylphosphate + Glyceraldehyde3-phosphate in the cytosol. D-Xylulose 5-phosphate D-glyceraldehyde-3-phosphate-lyase (adding phosphate; acetyl-phosphate-forming) (EC 4.1.2.9), no gene assigned.
- beta-D-Glucose + ATP -> H+ + ADP + beta-D-Glucose 6-phosphate in the cytosol. ATP:beta-D-glucose 6-phosphotransferase (EC 2.7.1.1, 2.7.1.2), encoded by HFBJIN_24080 or HFBJIN_24985.
- NAD + Retinol <-> H+ + NADH + Retinal in the cytosol. Retinol:NAD+ oxidoreductase (EC 1.1.1.1), encoded by HFBJIN_01535 or HFBJIN_08115 or HFBJIN_17920.
- H+ + NADH + Propanal <-> NAD + Optal in the cytosol. Propane-1,3-diol:NAD+ 1-oxidoreductase (EC 1.1.1.1), encoded by HFBJIN_01535 or HFBJIN_08115 or HFBJIN_08875 or HFBJIN_10030 or HFBJIN_11365 or HFBJIN_12605 or HFBJIN_22385 or HFBJIN_23140.
- NAD + 2-phenylethanol <-> H+ + NADH + alpha-Tolualdehyde in the cytosol. Phenylethylalcohol:NAD+ oxidoreductase (EC 1.1.1.1), encoded by HFBJIN_01535 or HFBJIN_08115.
- NAD + 3-Mercaptolactate <-> H+ + NADH + Mercaptopyruvate in the cytosol. 3-Mercaptolactate:NAD+ oxidoreductase (EC 1.1.1.27), encoded by HFBJIN_05510 or HFBJIN_14420 or HFBJIN_20700 or HFBJIN_25060.
- 3-Phospho-D-erythronate <-> H2O + Phosphoenol-4-deoxy-3-tetrulosonate in the cytosol. 3-Phospho-D-erythronate hydro-lyase (EC 4.2.1.11), encoded by HFBJIN_03275 or HFBJIN_14035.
- NAD + Tyrosol <-> H+ + NADH + 4-Hydroxyphenylacetaldehyde in the cytosol. 4-Hydroxyphenylethanol:NAD+ oxidoreductase (EC 1.1.1.1), encoded by HFBJIN_01535 or HFBJIN_08115.
- NAD + 5beta-Cholestane-3alpha,7alpha,26-triol <-> H+ + NADH + 3alpha,7alpha-Dihydroxy-5beta-cholestan-26-al in the cytosol. rxn03282 (EC 1.1.1.1), encoded by HFBJIN_01535 or HFBJIN_08115.
- NAD + 3,4-Dihydroxyphenylethyleneglycol <-> H+ + NADH + 3,4-Dihydroxymandelaldehyde in the cytosol. 3,4-Dihydroxyphenylethyleneglycol:NAD+ oxidoreductase (EC 1.1.1.1), encoded by HFBJIN_01535 or HFBJIN_08115.
- NAD + Isoamyl alcohol <-> H+ + NADH + 3-Methylbutanal in the cytosol. 3-Methylbutanol:NAD(P) oxidoreductase (EC 1.1.1.1), encoded by HFBJIN_01535 or HFBJIN_08115.
- NAD + 1-Naphthalenemethanol <-> H+ + NADH + 1-Naphthaldehyde in the cytosol. 1-hydroxymethylnaphthalene:NAD+ oxidoreductase (EC 1.1.1.1), encoded by HFBJIN_01535 or HFBJIN_08115.
- NAD + (2-Naphthyl)methanol <-> H+ + NADH + 2-Naphthaldehyde in the cytosol. (2-naphthyl)methanol:NAD+ oxidoreductase (EC 1.1.1.1), encoded by HFBJIN_01535 or HFBJIN_08115.
- H+ + NADH + Chloral hydrate -> H2O + NAD + Trichloroethanol in the cytosol. Trichloroethanol:NAD+ oxidoreductase (EC 1.1.1.1), encoded by HFBJIN_01535 or HFBJIN_08115.
- H+ + NADH + Aldophosphamide <-> NAD + Alcophosphamide in the cytosol. alcophosphamide:NAD+ oxidoreductase (EC 1.1.1.1), encoded by HFBJIN_01535 or HFBJIN_08115.
- NAD + 2-Phenyl-1,3-propanediol monocarbamate <-> H+ + NADH + 3-Carbamoyl-2-phenylpropionaldehyde in the cytosol. 2-phenyl-1,3-propanediol monocarbamate:NAD+ oxidoreductase (EC 1.1.1.1), encoded by HFBJIN_01535 or HFBJIN_08115.
- NAD + 4-Hydroxy-5-phenyltetrahydro-1,3-oxazin-2-one <-> H+ + NADH + 5-Phenyl-1,3-oxazinane-2,4-dione in the cytosol. 4-hydroxy-5-phenyltetrahydro-1,3-oxazin-2-one:NAD+ oxidoreductase (EC 1.1.1.1), encoded by HFBJIN_01535 or HFBJIN_08115.
- NAD + trans-3-Chloro-2-propene-1-ol <-> H+ + NADH + 3-Chloroallyl aldehyde in the cytosol. trans-3-Chloro-2-propene-1-ol:NAD+ oxidoreductase (EC 1.1.1.1), encoded by HFBJIN_01535 or HFBJIN_08115.
- NAD + cis-3-Chloro-2-propene-1-ol <-> H+ + NADH + cis-3-Chloroallyl aldehyde in the cytosol. cis-3-Chloro-2-propene-1-ol:NAD+ oxidoreductase (EC 1.1.1.1), encoded by HFBJIN_01535 or HFBJIN_08115.
- ATP + D-Fructose -> H+ + ADP + 6-O-phosphonato-beta-D-fructofuranose in the cytosol. ATP:D-fructose 6-phosphotransferase (EC 2.7.1.4), encoded by HFBJIN_19815.
- 6-O-phosphonato-alpha-D-glucopyranose <-> 6-O-phosphonato-beta-D-fructofuranose in the cytosol. alpha-D-Glucose 6-phosphate ketol-isomerase (EC 5.3.1.9), encoded by HFBJIN_01820.
- ATP + ALPHA-D-GLUCOSE -> H+ + ADP + 6-O-phosphonato-alpha-D-glucopyranose in the cytosol. ATP:alpha-D-glucose 6-phosphotransferase (EC 2.7.1.1, 2.7.1.2), encoded by HFBJIN_24080 or HFBJIN_24985.
- ATP + FRUCTOSE -> H+ + ADP + 6-O-phosphonato-beta-D-fructofuranose in the cytosol. ATP:D-fructose 6-phosphotransferase (EC 2.7.1.4), encoded by HFBJIN_19815.
- L-ribulose-5-phosphate <-> L-Xylulose 5-phosphate in the cytosol. Ribulose Phosphate 3 Epimerase (EC 5.1.3.1), encoded by HFBJIN_03000 or HFBJIN_06495.